A KEGG organism pathway
Organism: Lactiplantibacillus plantarum WCFS1 (Prokaryotes > Bacteria > Bacilli > Lactiplantibacillus)
Derived from the reference map by orthology, which does not show that the pathway is active here.

Interactions and regulation (reference wiring, genes placed by orthology)
* Key: -> activation, -| inhibition, => induced expression, =| repressed expression, --- binding, -+- dissociation, ..> indirect effect, -/- lost interaction, ... state change.
* moaD --- moeB
* moaD -> moaE
* csd2/iscS -> moeB
* csd2/iscS -> thiI

Genes
* csd2 (lp_2326): cysteine desulfurase [K04487; EC 2.8.1.7]
* iscS (lp_2180): cysteine desulfurase [K04487; EC 2.8.1.7]
* trmU (lp_2178): tRNA (5-methylaminomethyl-2-thiouridylate)-methyltransferase [K00566; EC 2.8.1.13]
* moaE (lp_1478): molybdopterin converting factor, large subunit [K03635; EC 2.8.1.12]
* moaA (lp_1480): molybdopterin precursor synthase MoaA [K03639; EC 4.1.99.22]
* moaD (lp_1479): molybdopterin converting factor, small subunit [K03636]
* moeB (lp_1496): molybdopterin biosynthesis protein MoeB [K21029; EC 2.7.7.80]
* moaC (lp_1492): molybdopterin precursor synthase MoaC [K03637; EC 4.6.1.17]
* moaB (lp_1495): molybdopterin biosynthesis protein MoaB [K03638; EC 2.7.7.75]
* thiI (lp_2325): thiamine biosynthesis protein ThiI, ATP pyrophosphatase [K03151; EC 2.8.1.4]

This pathway is Sulfur relay system - Lactiplantibacillus plantarum WCFS1.
KEGG pathway lpl04122
Class: Genetic Information Processing > Folding, sorting and degradation
